Path2Models BMID000000141213: Carbon fixation in photosynthetic organisms
Organism: Mycoplasma pneumoniae 309
12 reactions and 16 genes.
The model assigns no subsystems; reactions are grouped by the KEGG pathway of their KEGG reaction, so a group may be only a fragment of its pathway. Arrows are two-way because the pipeline did not curate directions.

1. D-fructose-1,6-bisphosphate D-glyceraldehyde-3-phosphate-lyase (glycerone-phosphate-forming), EC 4.1.2.13
   D-fructofuranose 1,6-bisphosphate(4-) <=> D-glyceraldehyde 3-phosphate + glycerone phosphate  (intracellular)
   Genes: MPNA0250 or MetaCyc_GJU8_27_MONOMER

2. D-glyceraldehyde-3-phosphate:NAD+ oxidoreductase (phosphorylating), EC 1.2.1.12, 1.2.1.13, 1.2.1.59
   H(+) + NADH(2-) + 3-phosphonato-D-glyceroyl phosphate(4-) <=> D-glyceraldehyde 3-phosphate + NAD(+) + phosphate  (intracellular)
   Genes: MPNA4300

3. D-glyceraldehyde-3-phosphate aldose-ketose-isomerase, EC 5.3.1.1
   glycerone phosphate <=> D-glyceraldehyde 3-phosphate  (intracellular)
   Genes: MPNA6290 or MetaCyc_GJU8_690_MONOMER

4. Sedoheptulose-7-phosphate:D-glyceraldehyde-3-phosphate glycolaldehyde transferase, EC 2.2.1.1
   sedoheptulose 7-phosphate(2-) + D-glyceraldehyde 3-phosphate <=> D-xylulose 5-phosphate(2-) + D-ribose 5-phosphate  (intracellular)
   Genes: MPNA0820 or MetaCyc_GJU8_86_MONOMER

5. D-ribose-5-phosphate aldose-ketose-isomerase, EC 5.3.1.20, 5.3.1.6
   D-ribulose 5-phosphate(2-) <=> D-ribose 5-phosphate  (intracellular)
   Genes: MPNA5950 or MetaCyc_GJU8_654_MONOMER

6. D-Ribulose-5-phosphate 3-epimerase, EC 5.1.3.1
   D-xylulose 5-phosphate(2-) <=> D-ribulose 5-phosphate(2-)  (intracellular)
   Genes: MPNA2510 or MetaCyc_GJU8_264_MONOMER

7. D-Fructose 6-phosphate:D-glyceraldehyde-3-phosphate glycolaldehyde transferase, EC 2.2.1.1
   D-xylulose 5-phosphate(2-) + D-erythrose 4-phosphate(2-) <=> D-glyceraldehyde 3-phosphate + beta-D-fructofuranose 6-phosphate(2-)  (intracellular)
   Genes: MPNA0820 or MetaCyc_GJU8_86_MONOMER

8. D-glyceraldehyde-3-phosphate:NADP+ oxidoreductase (phosphorylating), EC 1.2.1.13, 1.2.1.59
   H(+) + 3-phosphonato-D-glyceroyl phosphate(4-) + NADPH <=> NADP(+) + D-glyceraldehyde 3-phosphate + phosphate  (intracellular)
   Genes: MPNA4300 or MetaCyc_GJU8_468_MONOMER

9. D-Fructose-1,6-bisphosphate 1-phosphohydrolase, EC 3.1.3.11
   H2O + D-fructofuranose 1,6-bisphosphate(4-) <=> beta-D-fructofuranose 6-phosphate(2-) + phosphate  (intracellular)
   Genes: MPNA3020

10. (S)-malate:NAD+ oxidoreductase, EC 1.1.1.299, 1.1.1.37, 1.1.1.38
   H(+) + NADH(2-) + oxaloacetate <=> NAD(+) + (S)-malate  (intracellular)
   Genes: MetaCyc_GJU8_736_MONOMER

11. Sedoheptulose 1,7-bisphosphate D-glyceraldehyde-3-phosphate-lyase, EC 4.1.2.-, 4.1.2.13
   D-erythrose 4-phosphate(2-) + glycerone phosphate <=> sedoheptulose 1,7-bisphosphate(4-)  (intracellular)
   Genes: MPNA0250

12. ATP:3-phospho-D-glycerate 1-phosphotransferase, EC 2.7.2.3
   3-phosphonato-D-glyceroyl phosphate(4-) + ADP <=> 3-phospho-D-glycerate + ATP  (intracellular)
   Genes: MPNA4290 or MetaCyc_GJU8_467_MONOMER

Genes: MPNA0250, MetaCyc_GJU8_27_MONOMER, MPNA4300, MPNA6290, MetaCyc_GJU8_690_MONOMER, MPNA4290, MetaCyc_GJU8_467_MONOMER, MPNA0820, MetaCyc_GJU8_86_MONOMER, MPNA5950, MetaCyc_GJU8_654_MONOMER, MPNA2510, MetaCyc_GJU8_264_MONOMER, MetaCyc_GJU8_468_MONOMER, MPNA3020, MetaCyc_GJU8_736_MONOMER